Pathway: Metabolic pathways - Polynucleobacter sp. SHI8 (part 1 of 5)
KEGG pathway poln01100
Organism: Polynucleobacter sp. SHI8 (Prokaryotes > Bacteria > Betaproteobacteria > Polynucleobacter)
Projected from a reference pathway through KEGG orthologs, so not all of it need apply to this organism.
Only part of this genome's gene assignments is listed here.
Class: Pathway map

Fatty acid biosynthesis, elongation (module M00083, complete in this genome):
(1) Acetyl-[acyl-carrier protein] + Malonyl-[acyl-carrier protein] <=> Acetoacetyl-[acp]. Acetyl-[acyl-carrier protein] + Malonyl-[acyl-carrier protein] <=> Acetoacetyl-[acp] + CO2 + Acyl-carrier protein (R04355, EC 2.3.1.179). Catalysed by 3-oxoacyl-[acyl-carrier-protein] synthase II: fabF (PSHI8_14420).
(2) Acetoacetyl-[acp] <=> (3R)-3-Hydroxybutanoyl-[acyl-carrier protein]. (3R)-3-Hydroxybutanoyl-[acyl-carrier protein] + NADP+ <=> Acetoacetyl-[acp] + NADPH + H+ (R04533, EC 1.1.1.100). Catalysed by 3-oxoacyl-[acyl-carrier protein] reductase: PSHI8_02790, PSHI8_10950.
(3) (3R)-3-Hydroxybutanoyl-[acyl-carrier protein] <=> But-2-enoyl-[acyl-carrier protein]. (3R)-3-Hydroxybutanoyl-[acyl-carrier protein] <=> But-2-enoyl-[acyl-carrier protein] + H2O (R04428, EC 4.2.1.59). Catalysed by 3-hydroxyacyl-[acyl-carrier-protein] dehydratase: fabZ (PSHI8_12420).
(4) But-2-enoyl-[acyl-carrier protein] <=> Butyryl-[acp]. Reaction R04429 or R04430.
(5) Butyryl-[acp] + Malonyl-[acyl-carrier protein] <=> 3-Oxohexanoyl-[acp]. Butyryl-[acp] + Malonyl-[acyl-carrier protein] <=> 3-Oxohexanoyl-[acp] + CO2 + Acyl-carrier protein (R04952, EC 2.3.1.179). Catalysed by 3-oxoacyl-[acyl-carrier-protein] synthase II: fabF.
(6) 3-Oxohexanoyl-[acp] <=> (3R)-3-Hydroxyhexanoyl-[acyl-carrier protein]. (3R)-3-Hydroxyhexanoyl-[acyl-carrier protein] + NADP+ <=> 3-Oxohexanoyl-[acp] + NADPH + H+ (R04953, EC 1.1.1.100). Catalysed by 3-oxoacyl-[acyl-carrier protein] reductase: PSHI8_02790, PSHI8_10950.
(7) (3R)-3-Hydroxyhexanoyl-[acyl-carrier protein] <=> trans-Hex-2-enoyl-[acp]. (3R)-3-Hydroxyhexanoyl-[acyl-carrier protein] <=> trans-Hex-2-enoyl-[acp] + H2O (R04954, EC 4.2.1.59). Catalysed by 3-hydroxyacyl-[acyl-carrier-protein] dehydratase: fabZ.
(8) trans-Hex-2-enoyl-[acp] <=> Hexanoyl-[acp]. Reaction R04955 or R04956.
(9) Hexanoyl-[acp] + Malonyl-[acyl-carrier protein] <=> 3-Oxooctanoyl-[acp]. Hexanoyl-[acp] + Malonyl-[acyl-carrier protein] <=> 3-Oxooctanoyl-[acp] + CO2 + Acyl-carrier protein (R04957, EC 2.3.1.179). Catalysed by 3-oxoacyl-[acyl-carrier-protein] synthase II: fabF.
(10) 3-Oxooctanoyl-[acp] <=> (3R)-3-Hydroxyoctanoyl-[acyl-carrier protein]. (3R)-3-Hydroxyoctanoyl-[acyl-carrier protein] + NADP+ <=> 3-Oxooctanoyl-[acp] + NADPH + H+ (R04536, EC 1.1.1.100). Catalysed by 3-oxoacyl-[acyl-carrier protein] reductase: PSHI8_02790, PSHI8_10950.
(11) (3R)-3-Hydroxyoctanoyl-[acyl-carrier protein] <=> trans-Oct-2-enoyl-[acp]. (3R)-3-Hydroxyoctanoyl-[acyl-carrier protein] <=> trans-Oct-2-enoyl-[acp] + H2O (R04537, EC 4.2.1.59). Catalysed by 3-hydroxyacyl-[acyl-carrier-protein] dehydratase: fabZ.
(12) trans-Oct-2-enoyl-[acp] <=> Octanoyl-[acp]. Reaction R04958 or R04959.
(13) Octanoyl-[acp] + Malonyl-[acyl-carrier protein] <=> 3-Oxodecanoyl-[acp]. Octanoyl-[acp] + Malonyl-[acyl-carrier protein] <=> 3-Oxodecanoyl-[acp] + CO2 + Acyl-carrier protein (R04960, EC 2.3.1.179). Catalysed by 3-oxoacyl-[acyl-carrier-protein] synthase II: fabF.
(14) 3-Oxodecanoyl-[acp] <=> (3R)-3-Hydroxydecanoyl-[acyl-carrier protein]. (3R)-3-Hydroxydecanoyl-[acyl-carrier protein] + NADP+ <=> 3-Oxodecanoyl-[acp] + NADPH (R04534, EC 1.1.1.100). Catalysed by 3-oxoacyl-[acyl-carrier protein] reductase: PSHI8_02790, PSHI8_10950.
(15) (3R)-3-Hydroxydecanoyl-[acyl-carrier protein] <=> trans-Dec-2-enoyl-[acp]. (3R)-3-Hydroxydecanoyl-[acyl-carrier protein] <=> trans-Dec-2-enoyl-[acp] + H2O (R04535, EC 4.2.1.59). Catalysed by 3-hydroxyacyl-[acyl-carrier-protein] dehydratase: fabZ.
(16) trans-Dec-2-enoyl-[acp] <=> Decanoyl-[acp]. Reaction R04961 or R04962.
(17) Decanoyl-[acp] + Malonyl-[acyl-carrier protein] <=> 3-Oxododecanoyl-[acp]. Decanoyl-[acp] + Malonyl-[acyl-carrier protein] <=> 3-Oxododecanoyl-[acp] + CO2 + Acyl-carrier protein (R04963, EC 2.3.1.179). Catalysed by 3-oxoacyl-[acyl-carrier-protein] synthase II: fabF.
(18) 3-Oxododecanoyl-[acp] <=> (3R)-3-Hydroxydodecanoyl-[acyl-carrier protein]. (3R)-3-Hydroxydodecanoyl-[acyl-carrier protein] + NADP+ <=> 3-Oxododecanoyl-[acp] + NADPH + H+ (R04964, EC 1.1.1.100). Catalysed by 3-oxoacyl-[acyl-carrier protein] reductase: PSHI8_02790, PSHI8_10950.
(19) (3R)-3-Hydroxydodecanoyl-[acyl-carrier protein] <=> trans-Dodec-2-enoyl-[acp]. (3R)-3-Hydroxydodecanoyl-[acyl-carrier protein] <=> trans-Dodec-2-enoyl-[acp] + H2O (R04965, EC 4.2.1.59). Catalysed by 3-hydroxyacyl-[acyl-carrier-protein] dehydratase: fabZ.
(20) trans-Dodec-2-enoyl-[acp] <=> Dodecanoyl-[acyl-carrier protein]. Reaction R04724 or R04725.
(21) Dodecanoyl-[acyl-carrier protein] + Malonyl-[acyl-carrier protein] <=> 3-Oxotetradecanoyl-[acp]. Dodecanoyl-[acyl-carrier protein] + Malonyl-[acyl-carrier protein] <=> 3-Oxotetradecanoyl-[acp] + CO2 + Acyl-carrier protein (R04726, EC 2.3.1.179). Catalysed by 3-oxoacyl-[acyl-carrier-protein] synthase II: fabF.
(22) 3-Oxotetradecanoyl-[acp] <=> (3R)-3-Hydroxytetradecanoyl-[acyl-carrier protein]. (3R)-3-Hydroxytetradecanoyl-[acyl-carrier protein] + NADP+ <=> 3-Oxotetradecanoyl-[acp] + NADPH + H+ (R04566, EC 1.1.1.100). Catalysed by 3-oxoacyl-[acyl-carrier protein] reductase: PSHI8_02790, PSHI8_10950.
(23) (3R)-3-Hydroxytetradecanoyl-[acyl-carrier protein] <=> trans-Tetradec-2-enoyl-[acp]. (3R)-3-Hydroxytetradecanoyl-[acyl-carrier protein] <=> trans-Tetradec-2-enoyl-[acp] + H2O (R04568, EC 4.2.1.59). Catalysed by 3-hydroxyacyl-[acyl-carrier-protein] dehydratase: fabZ.
(24) trans-Tetradec-2-enoyl-[acp] <=> Tetradecanoyl-[acp]. Reaction R04966 or R04967.
(25) Tetradecanoyl-[acp] + Malonyl-[acyl-carrier protein] <=> 3-Oxohexadecanoyl-[acp]. Tetradecanoyl-[acp] + Malonyl-[acyl-carrier protein] <=> 3-Oxohexadecanoyl-[acp] + CO2 + Acyl-carrier protein (R04968, EC 2.3.1.179). Catalysed by 3-oxoacyl-[acyl-carrier-protein] synthase II: fabF.
(26) 3-Oxohexadecanoyl-[acp] <=> (3R)-3-Hydroxypalmitoyl-[acyl-carrier protein]. (3R)-3-Hydroxypalmitoyl-[acyl-carrier protein] + NADP+ <=> 3-Oxohexadecanoyl-[acp] + NADPH + H+ (R04543, EC 1.1.1.100). Catalysed by 3-oxoacyl-[acyl-carrier protein] reductase: PSHI8_02790, PSHI8_10950.
(27) (3R)-3-Hydroxypalmitoyl-[acyl-carrier protein] <=> trans-Hexadec-2-enoyl-[acp]. (3R)-3-Hydroxypalmitoyl-[acyl-carrier protein] <=> trans-Hexadec-2-enoyl-[acp] + H2O (R04544, EC 4.2.1.59). Catalysed by 3-hydroxyacyl-[acyl-carrier-protein] dehydratase: fabZ.
(28) trans-Hexadec-2-enoyl-[acp] <=> Hexadecanoyl-[acp]. Reaction R04969 or R04970.

Valine/isoleucine biosynthesis, pyruvate => valine / 2-oxobutanoate => isoleucine (module M00019, complete in this genome):
(1) Pyruvate <=> (S)-2-Acetolactate. (S)-2-Acetolactate + CO2 <=> 2 Pyruvate (R00226, EC 2.2.1.6). Catalysed by acetolactate synthase I/II/III large subunit: PSHI8_11040; acetolactate synthase I/III small subunit: ilvH (PSHI8_06360).
(2) (S)-2-Acetolactate <=> 3-Hydroxy-3-methyl-2-oxobutanoic acid (R05071, EC 1.1.1.86). Catalysed by ketol-acid reductoisomerase: ilvC (PSHI8_06370).
(3) 3-Hydroxy-3-methyl-2-oxobutanoic acid => (R)-2,3-Dihydroxy-3-methylbutanoate. (R)-2,3-Dihydroxy-3-methylbutanoate + NADP+ <=> 3-Hydroxy-3-methyl-2-oxobutanoic acid + NADPH + H+ (R04440, EC 1.1.1.86). Catalysed by ketol-acid reductoisomerase: ilvC.
* Alternative to steps 2-3: (S)-2-Acetolactate => (R)-2,3-Dihydroxy-3-methylbutanoate. (R)-2,3-Dihydroxy-3-methylbutanoate + NADP+ <=> (S)-2-Acetolactate + NADPH + H+ (R04439, EC 1.1.1.86). Catalysed by ketol-acid reductoisomerase: ilvC.
(4) (R)-2,3-Dihydroxy-3-methylbutanoate <=> 3-Methyl-2-oxobutanoic acid. (R)-2,3-Dihydroxy-3-methylbutanoate <=> 3-Methyl-2-oxobutanoic acid + H2O (R04441, EC 4.2.1.9). Catalysed by dihydroxy-acid dehydratase: ilvD (PSHI8_06200).
(5) 3-Methyl-2-oxobutanoic acid <=> L-Valine. L-Valine + 2-Oxoglutarate <=> 3-Methyl-2-oxobutanoic acid + L-Glutamate (R01214, EC 2.6.1.42). Catalysed by branched-chain amino acid aminotransferase: ilvE (PSHI8_20940).
(6) New starting compound: 2-Oxobutanoate <=> (S)-2-Aceto-2-hydroxybutanoate. Pyruvate + 2-Oxobutanoate <=> (S)-2-Aceto-2-hydroxybutanoate + CO2 (R08648, EC 2.2.1.6). Catalysed by acetolactate synthase I/II/III large subunit: PSHI8_11040; acetolactate synthase I/III small subunit: ilvH.
(7) (S)-2-Aceto-2-hydroxybutanoate <=> (R)-3-Hydroxy-3-methyl-2-oxopentanoate (R05069, EC 1.1.1.86). Catalysed by ketol-acid reductoisomerase: ilvC.
(8) (R)-3-Hydroxy-3-methyl-2-oxopentanoate => (R)-2,3-Dihydroxy-3-methylpentanoate. (R)-2,3-Dihydroxy-3-methylpentanoate + NADP+ <=> (R)-3-Hydroxy-3-methyl-2-oxopentanoate + NADPH + H+ (R05068, EC 1.1.1.86). Catalysed by ketol-acid reductoisomerase: ilvC.
(9) (R)-2,3-Dihydroxy-3-methylpentanoate <=> (S)-3-Methyl-2-oxopentanoic acid. (R)-2,3-Dihydroxy-3-methylpentanoate <=> (S)-3-Methyl-2-oxopentanoic acid + H2O (R05070, EC 4.2.1.9). Catalysed by dihydroxy-acid dehydratase: ilvD.
(10) (S)-3-Methyl-2-oxopentanoic acid <=> L-Isoleucine. L-Isoleucine + 2-Oxoglutarate <=> (S)-3-Methyl-2-oxopentanoic acid + L-Glutamate (R02199, EC 2.6.1.42). Catalysed by branched-chain amino acid aminotransferase: ilvE.

De novo purine biosynthesis, PRPP + glutamine => IMP (module M00048, complete in this genome):
(1) 5-Phospho-alpha-D-ribose 1-diphosphate + L-Glutamine <=> 5-Phosphoribosylamine. 5-Phosphoribosylamine + Diphosphate + L-Glutamate <=> L-Glutamine + 5-Phospho-alpha-D-ribose 1-diphosphate + H2O (R01072, EC 2.4.2.14). Catalysed by amidophosphoribosyltransferase: purF (PSHI8_12690).
(2) 5-Phosphoribosylamine <=> 5'-Phosphoribosylglycinamide. ATP + 5-Phosphoribosylamine + Glycine <=> ADP + Orthophosphate + 5'-Phosphoribosylglycinamide (R04144, EC 6.3.4.13). Catalysed by phosphoribosylamine---glycine ligase: purD (PSHI8_05410).
(3) 5'-Phosphoribosylglycinamide <=> 5'-Phosphoribosyl-N-formylglycinamide. 10-Formyltetrahydrofolate + 5'-Phosphoribosylglycinamide <=> Tetrahydrofolate + 5'-Phosphoribosyl-N-formylglycinamide (R04325, EC 2.1.2.2). Catalysed by phosphoribosylglycinamide formyltransferase 1: purN (PSHI8_20060).
(4) 5'-Phosphoribosyl-N-formylglycinamide <=> 2-(Formamido)-N1-(5'-phosphoribosyl)acetamidine. ATP + 5'-Phosphoribosyl-N-formylglycinamide + L-Glutamine + H2O <=> ADP + Orthophosphate + 2-(Formamido)-N1-(5'-phosphoribosyl)acetamidine + L-Glutamate (R04463, EC 6.3.5.3). Catalysed by phosphoribosylformylglycinamidine synthase: purL (PSHI8_11830).
(5) 2-(Formamido)-N1-(5'-phosphoribosyl)acetamidine <=> Aminoimidazole ribotide. ATP + 2-(Formamido)-N1-(5'-phosphoribosyl)acetamidine <=> ADP + Orthophosphate + Aminoimidazole ribotide (R04208, EC 6.3.3.1). Catalysed by phosphoribosylformylglycinamidine cyclo-ligase: purM (PSHI8_20280).
(6) Aminoimidazole ribotide <=> 5-Carboxyamino-1-(5-phospho-D-ribosyl)imidazole. ATP + Aminoimidazole ribotide + HCO3- <=> ADP + Orthophosphate + 5-Carboxyamino-1-(5-phospho-D-ribosyl)imidazole (R07404, EC 6.3.4.18). Catalysed by 5-(carboxyamino)imidazole ribonucleotide synthase: purK (PSHI8_20880).
(7) 5-Carboxyamino-1-(5-phospho-D-ribosyl)imidazole <=> 1-(5-Phospho-D-ribosyl)-5-amino-4-imidazolecarboxylate (R07405, EC 5.4.99.18). Catalysed by 5-(carboxyamino)imidazole ribonucleotide mutase: purE (PSHI8_20890).
(8) 1-(5-Phospho-D-ribosyl)-5-amino-4-imidazolecarboxylate <=> 1-(5'-Phosphoribosyl)-5-amino-4-(N-succinocarboxamide)-imidazole. ATP + 1-(5-Phospho-D-ribosyl)-5-amino-4-imidazolecarboxylate + L-Aspartate <=> ADP + Orthophosphate + 1-(5'-Phosphoribosyl)-5-amino-4-(N-succinocarboxamide)-imidazole (R04591, EC 6.3.2.6). Catalysed by phosphoribosylaminoimidazole-succinocarboxamide synthase: purC (PSHI8_20900).
(9) 1-(5'-Phosphoribosyl)-5-amino-4-(N-succinocarboxamide)-imidazole <=> 1-(5'-Phosphoribosyl)-5-amino-4-imidazolecarboxamide. 1-(5'-Phosphoribosyl)-5-amino-4-(N-succinocarboxamide)-imidazole <=> Fumarate + 1-(5'-Phosphoribosyl)-5-amino-4-imidazolecarboxamide (R04559, EC 4.3.2.2). Catalysed by adenylosuccinate lyase: purB (PSHI8_20640).
(10) 1-(5'-Phosphoribosyl)-5-amino-4-imidazolecarboxamide <=> 1-(5'-Phosphoribosyl)-5-formamido-4-imidazolecarboxamide. 10-Formyltetrahydrofolate + 1-(5'-Phosphoribosyl)-5-amino-4-imidazolecarboxamide <=> Tetrahydrofolate + 1-(5'-Phosphoribosyl)-5-formamido-4-imidazolecarboxamide (R04560, EC 2.1.2.3). Catalysed by phosphoribosylaminoimidazolecarboxamide formyltransferase / IMP cyclohydrolase: purH (PSHI8_21700).
(11) 1-(5'-Phosphoribosyl)-5-formamido-4-imidazolecarboxamide <=> IMP. IMP + H2O <=> 1-(5'-Phosphoribosyl)-5-formamido-4-imidazolecarboxamide (R01127, EC 3.5.4.10). Catalysed by phosphoribosylaminoimidazolecarboxamide formyltransferase / IMP cyclohydrolase: purH.

Lysine biosynthesis, succinyl-DAP pathway, aspartate => lysine (module M00016, complete in this genome):
(1) L-Aspartate <=> 4-Phospho-L-aspartate. ATP + L-Aspartate <=> ADP + 4-Phospho-L-aspartate (R00480, EC 2.7.2.4). Catalysed by aspartate kinase: PSHI8_16040.
(2) 4-Phospho-L-aspartate <=> L-Aspartate 4-semialdehyde. L-Aspartate 4-semialdehyde + Orthophosphate + NADP+ <=> 4-Phospho-L-aspartate + NADPH + H+ (R02291, EC 1.2.1.11). Catalysed by aspartate-semialdehyde dehydrogenase: asd (PSHI8_12790).
(3) L-Aspartate 4-semialdehyde <=> (2S,4S)-4-Hydroxy-2,3,4,5-tetrahydrodipicolinate. L-Aspartate 4-semialdehyde + Pyruvate <=> (2S,4S)-4-Hydroxy-2,3,4,5-tetrahydrodipicolinate + H2O (R10147, EC 4.3.3.7). Catalysed by 4-hydroxy-tetrahydrodipicolinate synthase: PSHI8_17240.
(4) (2S,4S)-4-Hydroxy-2,3,4,5-tetrahydrodipicolinate <=> 2,3,4,5-Tetrahydrodipicolinate. 2,3,4,5-Tetrahydrodipicolinate + NAD+ + H2O <=> (2S,4S)-4-Hydroxy-2,3,4,5-tetrahydrodipicolinate + NADH + H+ (R04198, EC 1.17.1.8). Catalysed by 4-hydroxy-tetrahydrodipicolinate reductase: dapB (PSHI8_02510). Alternatively: 2,3,4,5-Tetrahydrodipicolinate + NADP+ + H2O <=> (2S,4S)-4-Hydroxy-2,3,4,5-tetrahydrodipicolinate + NADPH + H+ (R04199, EC 1.17.1.8). Catalysed by 4-hydroxy-tetrahydrodipicolinate reductase: dapB.
(5) 2,3,4,5-Tetrahydrodipicolinate <=> N-Succinyl-2-L-amino-6-oxoheptanedioate. Succinyl-CoA + 2,3,4,5-Tetrahydrodipicolinate + H2O <=> CoA + N-Succinyl-2-L-amino-6-oxoheptanedioate (R04365, EC 2.3.1.117). Catalysed by 2,3,4,5-tetrahydropyridine-2,6-dicarboxylate N-succinyltransferase: dapD (PSHI8_12590).
(6) N-Succinyl-2-L-amino-6-oxoheptanedioate <=> N-Succinyl-LL-2,6-diaminoheptanedioate. N-Succinyl-LL-2,6-diaminoheptanedioate + 2-Oxoglutarate <=> N-Succinyl-2-L-amino-6-oxoheptanedioate + L-Glutamate (R04475, EC 2.6.1.17). Catalysed by acetylornithine/N-succinyldiaminopimelate aminotransferase: argD (PSHI8_19930).
(7) N-Succinyl-LL-2,6-diaminoheptanedioate <=> LL-2,6-Diaminoheptanedioate. N-Succinyl-LL-2,6-diaminoheptanedioate + H2O <=> Succinate + LL-2,6-Diaminoheptanedioate (R02734, EC 3.5.1.18). Catalysed by succinyl-diaminopimelate desuccinylase: dapE (PSHI8_12610).
(8) LL-2,6-Diaminoheptanedioate <=> meso-2,6-Diaminoheptanedioate (R02735, EC 5.1.1.7). Catalysed by diaminopimelate epimerase: dapF (PSHI8_23020).
(9) meso-2,6-Diaminoheptanedioate <=> L-Lysine. meso-2,6-Diaminoheptanedioate <=> L-Lysine + CO2 (R00451, EC 4.1.1.20). Catalysed by diaminopimelate decarboxylase: lysA (PSHI8_00860).

Gluconeogenesis, oxaloacetate => fructose-6P (module M00003, complete in this genome):
(1) Oxaloacetate <=> Phosphoenolpyruvate. GTP + Oxaloacetate <=> GDP + Phosphoenolpyruvate + CO2 (R00431, EC 4.1.1.32). Catalysed by phosphoenolpyruvate carboxykinase (GTP): pckG (PSHI8_24430). Alternatively: ITP + Oxaloacetate <=> IDP + Phosphoenolpyruvate + CO2 (R00726, EC 4.1.1.32). Catalysed by phosphoenolpyruvate carboxykinase (GTP): pckG.
(2) Phosphoenolpyruvate <=> 2-Phospho-D-glycerate. 2-Phospho-D-glycerate <=> Phosphoenolpyruvate + H2O (R00658, EC 4.2.1.11). Catalysed by enolase 1/2/3: eno (PSHI8_08940).
(3) 2-Phospho-D-glycerate <=> 3-Phospho-D-glycerate (R01518, EC 5.4.2.11). Catalysed by 2,3-bisphosphoglycerate-dependent phosphoglycerate mutase: gpmA (PSHI8_22450).
(4) 3-Phospho-D-glycerate <=> 3-Phospho-D-glyceroyl phosphate. ATP + 3-Phospho-D-glycerate <=> ADP + 3-Phospho-D-glyceroyl phosphate (R01512, EC 2.7.2.3). Catalysed by phosphoglycerate kinase: pgk (PSHI8_20930).
(5) 3-Phospho-D-glyceroyl phosphate <=> D-Glyceraldehyde 3-phosphate. D-Glyceraldehyde 3-phosphate + Orthophosphate + NAD+ <=> 3-Phospho-D-glyceroyl phosphate + NADH + H+ (R01061, EC 1.2.1.12). Catalysed by glyceraldehyde 3-phosphate dehydrogenase (phosphorylating): gapA (PSHI8_02420).
(6) D-Glyceraldehyde 3-phosphate <=> Glycerone phosphate (R01015, EC 5.3.1.1). Catalysed by triosephosphate isomerase (TIM): tpiA (PSHI8_06430).
(7) Glycerone phosphate + D-Glyceraldehyde 3-phosphate <=> D-Fructose 1,6-bisphosphate. D-Fructose 1,6-bisphosphate <=> Glycerone phosphate + D-Glyceraldehyde 3-phosphate (R01068, EC 4.1.2.13). Catalysed by fructose-bisphosphate aldolase, class II: cbbA (PSHI8_20910).
(8) D-Fructose 1,6-bisphosphate <=> D-Fructose 6-phosphate. D-Fructose 1,6-bisphosphate + H2O <=> D-Fructose 6-phosphate + Orthophosphate (R00762, EC 3.1.3.11). Catalysed by fructose-1,6-bisphosphatase I: fbp (PSHI8_06080).

Histidine biosynthesis, PRPP => histidine (module M00026, complete in this genome):
(1) 5-Phospho-alpha-D-ribose 1-diphosphate <=> 1-(5-Phospho-D-ribosyl)-ATP. 1-(5-Phospho-D-ribosyl)-ATP + Diphosphate <=> ATP + 5-Phospho-alpha-D-ribose 1-diphosphate (R01071, EC 2.4.2.17). Catalysed by ATP phosphoribosyltransferase: hisG (PSHI8_01120); ATP phosphoribosyltransferase regulatory subunit: hisZ (PSHI8_09900).
(2) 1-(5-Phospho-D-ribosyl)-ATP <=> Phosphoribosyl-AMP. 1-(5-Phospho-D-ribosyl)-ATP + H2O <=> Phosphoribosyl-AMP + Diphosphate (R04035, EC 3.6.1.31). Catalysed by phosphoribosyl-ATP pyrophosphohydrolase: hisE (PSHI8_01210).
(3) Phosphoribosyl-AMP <=> 5-(5-Phospho-D-ribosylaminoformimino)-1-(5-phosphoribosyl)-imidazole-4-carboxamide. Reaction R04037.
(4) 5-(5-Phospho-D-ribosylaminoformimino)-1-(5-phosphoribosyl)-imidazole-4-carboxamide <=> N-(5'-Phospho-D-1'-ribulosylformimino)-5-amino-1-(5''-phospho-D-ribosyl)-4-imidazolecarboxamide (R04640, EC 5.3.1.16). Catalysed by phosphoribosylformimino-5-aminoimidazole carboxamide ribotide isomerase: hisA (PSHI8_01180).
(5) N-(5'-Phospho-D-1'-ribulosylformimino)-5-amino-1-(5''-phospho-D-ribosyl)-4-imidazolecarboxamide <=> D-erythro-1-(Imidazol-4-yl)glycerol 3-phosphate. N-(5'-Phospho-D-1'-ribulosylformimino)-5-amino-1-(5''-phospho-D-ribosyl)-4-imidazolecarboxamide + L-Glutamine <=> D-erythro-1-(Imidazol-4-yl)glycerol 3-phosphate + 1-(5'-Phosphoribosyl)-5-amino-4-imidazolecarboxamide + L-Glutamate (R04558, EC 4.3.2.10). Catalysed by imidazole glycerol-phosphate synthase subunit HisF: hisF (PSHI8_01190); imidazole glycerol-phosphate synthase subunit HisH: hisH (PSHI8_01170).
(6) D-erythro-1-(Imidazol-4-yl)glycerol 3-phosphate <=> 3-(Imidazol-4-yl)-2-oxopropyl phosphate. D-erythro-1-(Imidazol-4-yl)glycerol 3-phosphate <=> 3-(Imidazol-4-yl)-2-oxopropyl phosphate + H2O (R03457, EC 4.2.1.19). Catalysed by imidazoleglycerol-phosphate dehydratase: hisB (PSHI8_01160).
(7) 3-(Imidazol-4-yl)-2-oxopropyl phosphate <=> L-Histidinol phosphate. L-Histidinol phosphate + 2-Oxoglutarate <=> 3-(Imidazol-4-yl)-2-oxopropyl phosphate + L-Glutamate (R03243, EC 2.6.1.9). Catalysed by histidinol-phosphate aminotransferase: hisC1 (PSHI8_01150), hisC2 (PSHI8_15020).
(8) L-Histidinol phosphate <=> L-Histidinol. Reaction R03013.
(9) L-Histidinol <=> L-Histidinal. L-Histidinol + NAD+ <=> L-Histidinal + NADH + H+ (R03012, EC 1.1.1.23). Catalysed by histidinol dehydrogenase: hisD_1 (PSHI8_01130).
(10) L-Histidinal <=> L-Histidine. L-Histidinal + H2O + NAD+ <=> L-Histidine + NADH + H+ (R01163, EC 1.1.1.23). Catalysed by histidinol dehydrogenase: hisD_1.

Deoxyribonucleotide biosynthesis, ADP/GDP/CDP/UDP => dATP/dGTP/dCTP/dUTP (module M00053, complete in this genome):
(1) ADP <=> dADP. dADP + Thioredoxin disulfide + H2O <=> Thioredoxin + ADP (R02017, EC 1.17.4.1). Catalysed by ribonucleoside-diphosphate reductase alpha chain: nrdA (PSHI8_02180); ribonucleoside-diphosphate reductase beta chain: nrdB (PSHI8_02190).
(2) dADP <=> dATP. ATP + dADP <=> ADP + dATP (R01137, EC 2.7.4.6). Catalysed by nucleoside-diphosphate kinase: ndk (PSHI8_09790).
(3) New starting compound: GDP <=> dGDP. dGDP + Thioredoxin disulfide + H2O <=> GDP + Thioredoxin (R02019, EC 1.17.4.1). Catalysed by ribonucleoside-diphosphate reductase alpha chain: nrdA; ribonucleoside-diphosphate reductase beta chain: nrdB.
(4) dGDP <=> dGTP. ATP + dGDP <=> ADP + dGTP (R01857, EC 2.7.4.6). Catalysed by nucleoside-diphosphate kinase: ndk.
(5) New starting compound: CDP <=> dCDP. dCDP + Thioredoxin disulfide + H2O <=> Thioredoxin + CDP (R02024, EC 1.17.4.1). Catalysed by ribonucleoside-diphosphate reductase alpha chain: nrdA; ribonucleoside-diphosphate reductase beta chain: nrdB.
(6) dCDP <=> dCTP. ATP + dCDP <=> ADP + dCTP (R02326, EC 2.7.4.6). Catalysed by nucleoside-diphosphate kinase: ndk.
(7) New starting compound: UDP <=> dUDP. dUDP + Thioredoxin disulfide + H2O <=> Thioredoxin + UDP (R02018, EC 1.17.4.1). Catalysed by ribonucleoside-diphosphate reductase alpha chain: nrdA; ribonucleoside-diphosphate reductase beta chain: nrdB.
(8) dUDP <=> dUTP. ATP + dUDP <=> ADP + dUTP (R02331, EC 2.7.4.6). Catalysed by nucleoside-diphosphate kinase: ndk.

Heme biosynthesis, plants and bacteria, glutamate => heme (module M00121, complete in this genome):
(1) L-Glutamate <=> L-Glutamyl-tRNA(Glu). tRNA(Glu) + L-Glutamate + ATP <=> L-Glutamyl-tRNA(Glu) + Diphosphate + AMP (R05578, EC 6.1.1.17). Catalysed by glutamyl-tRNA synthetase: gltX (PSHI8_08980).
(2) L-Glutamyl-tRNA(Glu) <=> (S)-4-Amino-5-oxopentanoate. L-Glutamyl-tRNA(Glu) + NADPH + H+ <=> (S)-4-Amino-5-oxopentanoate + tRNA(Glu) + NADP+ (R04109, EC 1.2.1.70). Catalysed by glutamyl-tRNA reductase: hemA_1 (PSHI8_01530), hemA_2 (PSHI8_19030).
(3) (S)-4-Amino-5-oxopentanoate <=> 5-Aminolevulinate. 5-Aminolevulinate <=> (S)-4-Amino-5-oxopentanoate (R02272, EC 5.4.3.8). Catalysed by glutamate-1-semialdehyde 2,1-aminomutase: hemL (PSHI8_02610).
(4) 5-Aminolevulinate <=> Porphobilinogen. 2 5-Aminolevulinate <=> Porphobilinogen + 2 H2O (R00036, EC 4.2.1.24). Catalysed by porphobilinogen synthase: hemB (PSHI8_00830).
(5) Porphobilinogen <=> Hydroxymethylbilane. 4 Porphobilinogen + H2O <=> Hydroxymethylbilane + 4 Ammonia (R00084, EC 2.5.1.61). Catalysed by hydroxymethylbilane synthase: hemC_1 (PSHI8_05910), hemC_2 (PSHI8_19480).
(6) Hydroxymethylbilane <=> Uroporphyrinogen III. Reaction R03165.
(7) Uroporphyrinogen III <=> Coproporphyrinogen III. Uroporphyrinogen III <=> Coproporphyrinogen III + 4 CO2 (R03197, EC 4.1.1.37). Catalysed by uroporphyrinogen decarboxylase: hemE_1 (PSHI8_00260), hemE_2 (PSHI8_19470).
(8) Coproporphyrinogen III <=> Protoporphyrinogen IX. Coproporphyrinogen III + Oxygen <=> Protoporphyrinogen IX + 2 CO2 + 2 H2O (R03220, EC 1.3.3.3). Catalysed by coproporphyrinogen III oxidase: hemF (PSHI8_05400).
(9) Protoporphyrinogen IX <=> Protoporphyrin. Reaction R03222 or R09489 or R12605.
(10) Protoporphyrin <=> Heme. Protoporphyrin + Fe2+ <=> Heme + 2 H+ (R00310, EC 4.98.1.1). Catalysed by protoporphyrin/coproporphyrin ferrochelatase: hemH (PSHI8_20380).

Citrate cycle, first carbon oxidation, oxaloacetate => 2-oxoglutarate (module M00010, complete in this genome):
(1) Oxaloacetate + Acetyl-CoA <=> Citrate. Citrate + CoA <=> Acetyl-CoA + H2O + Oxaloacetate (R00351, EC 2.3.3.1). Catalysed by citrate synthase: gltA (PSHI8_12840).
(2) Citrate <=> Isocitrate. Citrate <=> cis-Aconitate + H2O (R01325, EC 4.2.1.3). Catalysed by aconitate hydratase 2 / 2-methylisocitrate dehydratase: acnB (PSHI8_10410). Then: Isocitrate <=> cis-Aconitate + H2O (R01900, EC 4.2.1.3). Catalysed by aconitate hydratase 2 / 2-methylisocitrate dehydratase: acnB. Alternatively: Citrate <=> Isocitrate (R01324, EC 4.2.1.3). Catalysed by aconitate hydratase 2 / 2-methylisocitrate dehydratase: acnB.
(3) Isocitrate <=> 2-Oxoglutarate. Isocitrate + NADP+ <=> Oxalosuccinate + NADPH + H+ (R01899, EC 1.1.1.42). Catalysed by isocitrate dehydrogenase: icd (PSHI8_20160). Then: Oxalosuccinate <=> 2-Oxoglutarate + CO2 (R00268, EC 1.1.1.42). Catalysed by isocitrate dehydrogenase: icd. Alternatively: Isocitrate + NADP+ <=> 2-Oxoglutarate + CO2 + NADPH + H+ (R00267, EC 1.1.1.42). Catalysed by isocitrate dehydrogenase: icd.

UDP-MurNAc biosynthesis, Fru-6P => UDP-MurNAc (module M00995, complete in this genome):
(1) D-Fructose 6-phosphate <=> D-Glucosamine 6-phosphate. L-Glutamine + D-Fructose 6-phosphate <=> L-Glutamate + D-Glucosamine 6-phosphate (R00768, EC 2.6.1.16). Catalysed by glutamine---fructose-6-phosphate transaminase (isomerizing): glmS-2 (PSHI8_22850).
(2) D-Glucosamine 6-phosphate <=> alpha-D-Glucosamine 1-phosphate. alpha-D-Glucosamine 1-phosphate <=> D-Glucosamine 6-phosphate (R02060, EC 5.4.2.10). Catalysed by phosphoglucosamine mutase: glmM (PSHI8_06840).
(3) alpha-D-Glucosamine 1-phosphate <=> N-Acetyl-alpha-D-glucosamine 1-phosphate. Acetyl-CoA + alpha-D-Glucosamine 1-phosphate <=> CoA + N-Acetyl-alpha-D-glucosamine 1-phosphate (R05332, EC 2.3.1.157). Catalysed by bifunctional UDP-N-acetylglucosamine pyrophosphorylase / glucosamine-1-phosphate N-acetyltransferase: glmU (PSHI8_22860).
(4) N-Acetyl-alpha-D-glucosamine 1-phosphate <=> UDP-N-acetyl-alpha-D-glucosamine. UTP + N-Acetyl-alpha-D-glucosamine 1-phosphate <=> Diphosphate + UDP-N-acetyl-alpha-D-glucosamine (R00416, EC 2.7.7.23). Catalysed by bifunctional UDP-N-acetylglucosamine pyrophosphorylase / glucosamine-1-phosphate N-acetyltransferase: glmU.
(5) UDP-N-acetyl-alpha-D-glucosamine <=> UDP-N-acetyl-3-(1-carboxyvinyl)-D-glucosamine. Phosphoenolpyruvate + UDP-N-acetyl-alpha-D-glucosamine <=> UDP-N-acetyl-3-(1-carboxyvinyl)-D-glucosamine + Orthophosphate (R00660, EC 2.5.1.7). Catalysed by UDP-N-acetylglucosamine 1-carboxyvinyltransferase: murA (PSHI8_01110).
(6) UDP-N-acetyl-3-(1-carboxyvinyl)-D-glucosamine <=> UDP-N-acetylmuramate. UDP-N-acetylmuramate + NAD+ <=> UDP-N-acetyl-3-(1-carboxyvinyl)-D-glucosamine + NADH + H+ (R03191, EC 1.3.1.98). Catalysed by UDP-N-acetylmuramate dehydrogenase: murB (PSHI8_03430). Alternatively: UDP-N-acetylmuramate + NADP+ <=> UDP-N-acetyl-3-(1-carboxyvinyl)-D-glucosamine + NADPH + H+ (R03192, EC 1.3.1.98). Catalysed by UDP-N-acetylmuramate dehydrogenase: murB.

PreQ1 biosynthesis, GTP => 7-Aminomethyl-7-deazaguanine (module M00988, complete in this genome):
(1) GTP <=> Formamidopyrimidine nucleoside triphosphate. GTP + H2O <=> Formamidopyrimidine nucleoside triphosphate (R00428, EC 3.5.4.16). Catalysed by GTP cyclohydrolase IA: folE (PSHI8_03480).
(2) Formamidopyrimidine nucleoside triphosphate <=> 2,5-Diaminopyrimidine nucleoside triphosphate. Formamidopyrimidine nucleoside triphosphate + H2O <=> 2,5-Diaminopyrimidine nucleoside triphosphate + Formate (R05046, EC 3.5.4.16). Catalysed by GTP cyclohydrolase IA: folE.
(3) 2,5-Diaminopyrimidine nucleoside triphosphate <=> 2,5-Diamino-6-(5'-triphosphoryl-3',4'-trihydroxy-2'-oxopentyl)-amino-4-oxopyrimidine (R05048, EC 3.5.4.16). Catalysed by GTP cyclohydrolase IA: folE.
(4) 2,5-Diamino-6-(5'-triphosphoryl-3',4'-trihydroxy-2'-oxopentyl)-amino-4-oxopyrimidine <=> 7,8-Dihydroneopterin 3'-triphosphate. 7,8-Dihydroneopterin 3'-triphosphate + H2O <=> 2,5-Diamino-6-(5'-triphosphoryl-3',4'-trihydroxy-2'-oxopentyl)-amino-4-oxopyrimidine (R04639, EC 3.5.4.16). Catalysed by GTP cyclohydrolase IA: folE.
(5) 7,8-Dihydroneopterin 3'-triphosphate <=> 6-Carboxy-5,6,7,8-tetrahydropterin. Reaction R09959.
(6) 6-Carboxy-5,6,7,8-tetrahydropterin <=> 7-Carboxy-7-carbaguanine. 6-Carboxy-5,6,7,8-tetrahydropterin <=> 7-Carboxy-7-carbaguanine + Ammonia (R10002, EC 4.3.99.3). Catalysed by 7-carboxy-7-deazaguanine synthase: queE (PSHI8_12020).
(7) 7-Carboxy-7-carbaguanine <=> 7-Cyano-7-carbaguanine. 2 ATP + Ammonia + 7-Carboxy-7-carbaguanine <=> 2 AMP + 2 Diphosphate + 7-Cyano-7-carbaguanine (R09978, EC 6.3.4.20). Catalysed by 7-cyano-7-deazaguanine synthase: queC (PSHI8_03260).
